# De Novo Triacylglycerol Biosynthesis TG(16:0/14:1(9Z)/18:4(6Z,9Z,12Z,15Z)) (SMP0017784, PW018659)

Organism: Homo sapiens
Category: Metabolic

## Description
A triglyceride (TG, triacylglycerol, TAG, or triacylglyceride) is an ester derived from glycerol and three fatty acids. Triglycerides are the main constituents of body fat in humans and other animals, as well as vegetable fat. They are also present in the blood to enable the bidirectional transference of adipose fat and blood glucose from the liver, and are a major component of human skin oils. (Wikipedia) De novo biosynthesis of triglycerides is also known as the phosphatidic acid pathway, and it is mainly associated with the liver and adipose tissue. All membrane-localized enzymes are coloured dark green in the image. First, dihydroxyacetone phosphate (or glycerone phosphate) from glycolysis is used by the cytosolic enzyme glycerol-3-phosphate dehydrogenase [NAD(+)] to synthesize sn-glycerol 3-phosphate. Second, the mitochondrial outer membrane enzyme glycerol-3-phosphate acyltransferase esterifies an acyl-group to the sn-1 position of sn-glycerol 3-phosphate to form 1-acyl-sn-glycerol 3-phosphate (lysophosphatidic acid or LPA). The next three steps are localized to the endoplasmic reticulum membrane. The enzyme 1-acyl-sn-glycerol-3-phosphate acyltransferase converts LPA into phosphatidic acid (1,2-diacyl-sn-glycerol 3-phosphate) by esterifying an acyl-group to the sn-2 position of the glycerol backbone. Next, magnesium-dependent phosphatidate phosphatase catalyzes the conversion of phosphatidic acid into diacylglycerol. Last, the enzyme diacylglycerol O-acyltransferase synthesizes triacylglycerol from diacylglycerol and a fatty acyl-CoA.

## Steps
1. NADH + Dihydroxyacetone phosphate + Hydrogen Ion => NAD + Glycerol 3-phosphate; enzyme: Glycerol-3-phosphate dehydrogenase [NAD(+)], cytoplasmic (GPD1)
2. Palmityl-CoA + Glycerol 3-phosphate => Coenzyme A + LPA(16:0/0:0); enzyme: Glycerol-3-phosphate acyltransferase 1, mitochondrial (GPAM)
3. Myristoleoyl-CoA + LPA(16:0/0:0) => Coenzyme A + PA(16:0/14:1(9Z)); enzyme: 1-acyl-sn-glycerol-3-phosphate acyltransferase alpha (AGPAT1)
4. Water + PA(16:0/14:1(9Z)) => DG(16:0/14:1(9Z)/0:0) + Phosphate; enzyme: Phosphatidate phosphatase LPIN1 (LPIN1)
5. DG(16:0/14:1(9Z)/0:0) + Stearidonoyl-CoA => Coenzyme A + TG(16:0/14:1(9Z)/18:4(6Z,9Z,12Z,15Z)); enzyme: Diacylglycerol O-acyltransferase 1 (DGAT1)

## Linked pathways
Glycolysis via Dihydroxyacetone phosphate

## Proteins
Glycerol-3-phosphate acyltransferase 1, mitochondrial (GPAM, Q9HCL2); Glycerol-3-phosphate dehydrogenase [NAD(+)], cytoplasmic (GPD1, P21695); 1-acyl-sn-glycerol-3-phosphate acyltransferase alpha (AGPAT1, Q99943); Diacylglycerol O-acyltransferase 1 (DGAT1, O75907); Phosphatidate phosphatase LPIN1 (LPIN1, Q14693)

## Metabolites
Coenzyme A; DG(16:0/14:1(9Z)/0:0); Dihydroxyacetone phosphate; Glycerol 3-phosphate; Hydrogen Ion; LPA(16:0/0:0); Myristoleoyl-CoA; NAD; NADH; PA(16:0/14:1(9Z)); Palmityl-CoA; Phosphate; Stearidonoyl-CoA; TG(16:0/14:1(9Z)/18:4(6Z,9Z,12Z,15Z)); Water

## References
PMID 18238778, PMID 21873652, PMID 16214399, PMID 8944226, PMID 24549054, PMID 7772607, PMID 14702039, PMID 17974005